17485 (SBRG/Pseudomonas_putida_GEMs): Transport, extracellular
Organism: an organism or community that the file does not name
3 reactions.
The model file names no subsystems; reactions are grouped by the subsystem or pathway that their identifiers have in BiGG, VMH, KEGG or MetaCyc, so a group may be only a fragment of its pathway.

- 2 Hydroxybutyrate [extracellular space] + H+ [extracellular space] => 2 Hydroxybutyrate [cytosol] + H+ [cytosol]. 2 hydroxybutyrate cotransport with proton, no gene assigned. Closed in the default model.
- L Sorbose [extracellular space] <=> L Sorbose [cytosol]. L sorbose reversible transport, no gene assigned.
- D-Xylose [extracellular space] <=> D-Xylose [cytosol]. D xylose reversible transport, no gene assigned.